# Riboflavin metabolism - Serratia plymuthica 4Rx13
KEGG pathway srl00740
Organism: Serratia plymuthica 4Rx13 (Prokaryotes > Bacteria > Enterobacteria > Serratia)
The steps and any description are KEGG's general ones. This genome's genes are matched to them by orthology.
Class: Metabolism > Metabolism of cofactors and vitamins

Riboflavin biosynthesis, plants and bacteria, GTP => riboflavin/FMN/FAD (module M00125, complete in this genome)
Step 1: GTP => 2,5-Diamino-6-(5-phospho-D-ribosylamino)pyrimidin-4(3H)-one. GTP + 4 H2O <=> Formate + 2,5-Diamino-6-(5-phospho-D-ribosylamino)pyrimidin-4(3H)-one + 2 Orthophosphate (R00425, EC 3.5.4.25). Catalysed by GTP cyclohydrolase II: ribA (SOD_c25040).
Step 2: 2,5-Diamino-6-(5-phospho-D-ribosylamino)pyrimidin-4(3H)-one => 5-Amino-6-(5'-phosphoribosylamino)uracil. 2,5-Diamino-6-(5-phospho-D-ribosylamino)pyrimidin-4(3H)-one + H2O <=> 5-Amino-6-(5'-phosphoribosylamino)uracil + Ammonia (R03459, EC 3.5.4.26). Catalysed by diaminohydroxyphosphoribosylaminopyrimidine deaminase / 5-amino-6-(5-phosphoribosylamino)uracil reductase: ribD (SOD_c09120).
Step 3: 5-Amino-6-(5'-phosphoribosylamino)uracil => 5-Amino-6-(5'-phospho-D-ribitylamino)uracil. 5-Amino-6-(5'-phospho-D-ribitylamino)uracil + NADP+ <=> 5-Amino-6-(5'-phosphoribosylamino)uracil + NADPH + H+ (R03458, EC 1.1.1.193). Catalysed by diaminohydroxyphosphoribosylaminopyrimidine deaminase / 5-amino-6-(5-phosphoribosylamino)uracil reductase: ribD.
Step 4: 5-Amino-6-(5'-phospho-D-ribitylamino)uracil => 5-Amino-6-(1-D-ribitylamino)uracil. 5-Amino-6-(5'-phospho-D-ribitylamino)uracil + H2O <=> 5-Amino-6-(1-D-ribitylamino)uracil + Orthophosphate (R07280, EC 3.1.3.104). Catalysed by FMN hydrolase / 5-amino-6-(5-phospho-D-ribitylamino)uracil phosphatase: yigB (SOD_c01440).
Step 5: New starting compound: D-Ribulose 5-phosphate => L-3,4-Dihydroxybutan-2-one 4-phosphate. D-Ribulose 5-phosphate <=> L-3,4-Dihydroxybutan-2-one 4-phosphate + Formate (R07281, EC 4.1.99.12). Catalysed by 3,4-dihydroxy 2-butanone 4-phosphate synthase: ribB (SOD_c40930).
Step 6: 5-Amino-6-(1-D-ribitylamino)uracil + L-3,4-Dihydroxybutan-2-one 4-phosphate => 6,7-Dimethyl-8-(D-ribityl)lumazine. 5-Amino-6-(1-D-ribitylamino)uracil + L-3,4-Dihydroxybutan-2-one 4-phosphate <=> 6,7-Dimethyl-8-(D-ribityl)lumazine + 2 H2O + Orthophosphate (R04457, EC 2.5.1.78). Catalysed by 6,7-dimethyl-8-ribityllumazine synthase: ribH (SOD_c09130).
Step 7: 6,7-Dimethyl-8-(D-ribityl)lumazine => Riboflavin. 2 6,7-Dimethyl-8-(D-ribityl)lumazine <=> Riboflavin + 5-Amino-6-(1-D-ribitylamino)uracil (R00066, EC 2.5.1.9). Catalysed by riboflavin synthase: ribE (SOD_c20070).
Step 8: Riboflavin => FMN. ATP + Riboflavin <=> ADP + FMN (R00549, EC 2.7.1.26). Catalysed by riboflavin kinase / FMN adenylyltransferase: ribF (SOD_c05690).
Step 9: FMN => FAD. ATP + FMN <=> Diphosphate + FAD (R00161, EC 2.7.7.2). Catalysed by riboflavin kinase / FMN adenylyltransferase: ribF.

Further reactions
FMN => Riboflavin. FMN + H2O <=> Riboflavin + Orthophosphate (R00548, EC 3.1.3.102, 3.1.3.2). Catalysed by acid phosphatase (class A): phoN (SOD_c29260); FMN hydrolase / 5-amino-6-(5-phospho-D-ribitylamino)uracil phosphatase: yigB.
Riboflavin => Reduced riboflavin. Reduced riboflavin + NADP+ <=> Riboflavin + NADPH + H+ (R05707, EC 1.5.1.41). Catalysed by NAD(P)H-flavin reductase: fre (SOD_c02100).
FMN => Reduced FMN. Reduced FMN + NAD+ <=> FMN + NADH + H+ (R05705, EC 1.5.1.36, 1.5.1.41). Catalysed by flavin reductase (NADH): hpaC (SOD_c05030); NAD(P)H-flavin reductase: fre.
Dimethylallyl phosphate + Reduced FMN => Prenylated FMNH2. Dimethylallyl phosphate + Reduced FMN <=> Prenylated FMNH2 + Orthophosphate (R11225, EC 2.5.1.129). Catalysed by flavin prenyltransferase: ubiX (SOD_c32430).
FMN => Reduced FMN. Reduced FMN + NADP+ <=> FMN + NADPH + H+ (R05706, EC 1.5.1.38). Catalysed by FMN reductase: ssuE (SOD_c16040).
Riboflavin => Reduced riboflavin. Reduced riboflavin + NAD+ <=> Riboflavin + NADH + H+ (R09750, EC 1.5.1.36, 1.5.1.41). Catalysed by flavin reductase (NADH): hpaC; NAD(P)H-flavin reductase: fre.
FAD => FADH2. FADH2 + NAD+ <=> FAD + NADH + H+ (R09748, EC 1.5.1.36). Catalysed by flavin reductase (NADH): hpaC.
Dimethylallyl diphosphate => Dimethylallyl phosphate. Dimethylallyl diphosphate + H2O <=> Dimethylallyl phosphate + Orthophosphate (R12896, EC 3.6.1.-). Catalysed by ADP-ribose diphosphatase: nudF (SOD_c40810); phosphatase NudJ: nudJ (SOD_c18550).
Prenol => Dimethylallyl phosphate. Prenol + ATP <=> Dimethylallyl phosphate + ADP (R12897, EC 2.7.1.-). Catalysed by hydroxyethylthiazole kinase: thiM (SOD_c35000).

Modules complete in this genome
Riboflavin biosynthesis, plants and bacteria, GTP => riboflavin/FMN/FAD (M00125)
